AGORA2 Streptococcus agalactiae LMG 14838: Valine, leucine, and isoleucine metabolism
Organism: Streptococcus agalactiae LMG 14838
14 reactions and 6 genes.

- 3-hydroxy-2-methylpropanoate + NAD+ => 2-methyl-3-oxopropanoate + H+ + NADH in the cytosol. 3 hydroxyisobutyrate dehydrogenase (EC 1.1.1.31), encoded by SAG0137_RS15510.
- 2-Oxoglutarate + L-isoleucine <=> 3-methyl-2-oxopentanoate + L-glutamate in the cytosol. Isoleucine Transaminase (EC 2.6.1.42), encoded by SAG0137_RS23440.
- 3-methyl-2-oxopentanoate + CoA + NAD+ => 2-methylbutanoyl-CoA(4-) + CO2 + NADH in the cytosol. 2-oxoisovalerate dehydrogenase (acylating; 3-methyl-2-oxopentanoate) (EC 1.2.1.25), no gene assigned.
- 2-Oxoglutarate + L-leucine <=> 4-methyl-2-oxopentanoate + L-glutamate in the cytosol. Leucine Transaminase (EC 2.6.1.42, 2.6.1.6, 2.6.1.67), encoded by SAG0137_RS23440.
- 4-methyl-2-oxopentanoate + CoA + NAD+ <=> CO2 + Isovaleryl-CoA + NADH in the cytosol. 2-oxoisovalerate dehydrogenase (acylating; 4-methyl-2-oxopentaoate) (EC 1.2.1.25), no gene assigned.
- 2-Oxoglutarate + L-valine <=> 3-methyl-2-oxobutanoate + L-glutamate in the cytosol. Valine Transaminase (EC 2.6.1.42, 2.6.1.6), encoded by SAG0137_RS23440.
- 2-methylacetoacetyl-CoA(4-) + CoA => Acetyl-CoA + Propanoyl-CoA in the cytosol. 2-Methylacetyl-CoA thiolase (EC 2.3.1.16), encoded by SAG0137_RS13085.
- L-erythro-3-Methylmalyl-CoA <=> H2O + H+ + Mesaconyl-CoA in the cytosol. (2R,3S)-2-methylmalyl-CoA hydro-lyase (2-methylfumaryl-CoA-forming), encoded by WP_000667365.1.
- 2-Oxobutanoate + Hydroxy ethyl Thiamin diphosphate <=> (S)-2-Aceto-2-hydroxybutanoate + Thiamine diphosphate in the cytosol. (S)-2-Aceto-2-hydroxybutanoate pyruvate-lyase (carboxylating) (EC 2.2.1.6), encoded by WP_000140346.1.
- (S)-2-Aceto-2-hydroxybutanoate + H+ + NADPH <=> (R)-2,3-Dihydroxy-3-methylpentanoate + NADP+ in the cytosol. ketol-acid reductoisomerase (2-Acetolactate) (EC 1.1.1.86), no gene assigned.
- (R)-2,3-Dihydroxy-3-methylpentanoate => 3-methyl-2-oxopentanoate + H2O in the cytosol. Dihydroxy-acid dehydratase (2,3-dihydroxy-3-methylpentanoate) (EC 4.2.1.9), no gene assigned.
- H+ + Pyruvate + Thiamine diphosphate => CO2 + Hydroxy ethyl Thiamin diphosphate in the cytosol. pyruvatethiamin diphosphate acetaldehydetransferase (EC 2.2.1.6), encoded by SAG0137_RS17720 or WP_000140346.1.
- (S)-2-Acetolactate + Thiamine diphosphate <=> Hydroxy ethyl Thiamin diphosphate + Pyruvate in the cytosol. 2-Acetolactate pyruvate-lyase (carboxylating) (EC 2.2.1.6), encoded by SAG0137_RS17720 or WP_000140346.1.
- H+ + 2 Pyruvate => (S)-2-Acetolactate + CO2 in the cytosol. acetolactate synthase (EC 2.2.1.6), encoded by WP_000140346.1.

Genes: WP_000140346.1, SAG0137_RS17720, SAG0137_RS15510, SAG0137_RS23440, SAG0137_RS13085, WP_000667365.1